Pseudomonas_aeruginosa_PAO1_SEED_model (liaochen1988/Source_code_for_Pseudomonas_Metabolomics_Paper): Benzoate degradation
Organism: Pseudomonas aeruginosa PAO1
10 reactions and 14 genes.
The model file names no subsystems; reactions are grouped by the subsystem or pathway that their identifiers have in BiGG, VMH, KEGG or MetaCyc, so a group may be only a fragment of its pathway.

1. (S)-3-Hydroxybutanoyl-CoA:NADP+ oxidoreductase (rxn01452_c0), EC 1.1.1.157
   NADP + (S)-3-Hydroxybutyryl-CoA <=> NADPH + H+ + Acetoacetyl-CoA  (cytosol_0)
   Genes: fig|287.6655.peg.1714 or fig|287.6655.peg.1714

2. benzoate 1,2-dioxygenase (rxn03897_c0), EC 1.14.12.10
   NADH + O2 + H+ + Benzoate => NAD + cis-1,2-dihydroxybenzoate  (cytosol_0)
   Genes: fig|287.6655.peg.2659 or (fig|287.6655.peg.2660 or fig|287.6655.peg.2654)

3. 1R 6S 1 6 dihydroxycyclohexa 2 4 diene 1 carboxylate NAD oxidoreductase decarboxylating (rxn00584_c0), EC 1.3.1.25
   NAD + cis-1,2-dihydroxybenzoate => NADH + CO2 + Catechol  (cytosol_0)
   Genes: fig|287.6655.peg.2657

4. Catechol:oxygen 1,2-oxidoreductase(decyclizing) (rxn00588_c0), EC 1.13.11.1
   O2 + Catechol => 2 H+ + cis,cis-Muconate  (cytosol_0)
   Genes: fig|287.6655.peg.2648 or fig|287.6655.peg.2648

5. Protocatechuate:oxygen 3,4-oxidoreductase (decyclizing) (rxn01192_c0), EC 1.13.11.3
   O2 + Protocatechuate => 2 H+ + 3-Carboxy-cis,cis-muconate  (cytosol_0)
   Genes: fig|287.6655.peg.164 or fig|287.6655.peg.163

6. 2-Carboxy-2,5-dihydro-5-oxofuran-2-acetate lyase (decyclizing) (rxn02369_c0), EC 5.5.1.2
   4-Carboxymuconolactone <=> H+ + 3-Carboxy-cis,cis-muconate  (cytosol_0)
   Genes: fig|287.6655.peg.244

7. rxn03871 (rxn03871_c0), EC 3.1.2.-
   H2O + 2-Oxocyclohexane-1-carbonyl-CoA <=> 2 H+ + Pimeloyl-CoA  (cytosol_0)
   Genes: fig|287.6655.peg.3839

8. 4-Carboxymuconolactone carboxy-lyase (rxn02483_c0), EC 4.1.1.44
   H+ + 4-Carboxymuconolactone => CO2 + 3-oxoadipate-enol-lactone  (cytosol_0)
   Genes: fig|287.6655.peg.4728 or fig|287.6655.peg.246

9. 4-Carboxymethylbut-3-en-4-olide enol-lactonohydrolase (rxn02144_c0), EC 3.1.1.24
   H2O + 3-oxoadipate-enol-lactone => H+ + 3-Oxoadipate  (cytosol_0)
   Genes: fig|287.6655.peg.511 or fig|287.6655.peg.245

10. rxn03898 (rxn03898_c0), EC 1.14.12.10
   NADPH + O2 + H+ + Benzoate => NADP + cis-1,2-dihydroxybenzoate  (cytosol_0)
   Genes: fig|287.6655.peg.2659 or (fig|287.6655.peg.2654 or fig|287.6655.peg.2660)